Porphyrin metabolism - Jeotgalibaca sp. MA1X17-3
KEGG pathway jem00860
Organism: Jeotgalibaca sp. MA1X17-3 (Prokaryotes > Bacteria > Bacilli > Jeotgalibaca)
Genes are placed on KEGG's reference pathway by orthology. The organism may not use every step.
Class: Metabolism > Metabolism of cofactors and vitamins

Reactions
  Coproporphyrinogen III => Protoporphyrinogen IX. Coproporphyrinogen III + 2 S-Adenosyl-L-methionine <=> Protoporphyrinogen IX + 2 CO2 + 2 L-Methionine + 2 5'-Deoxyadenosine (R06895, EC 1.3.98.3). Catalysed by oxygen-independent coproporphyrinogen III oxidase: hemW (LZ578_07190).
  Cob(II)yrinate a,c diamide => Adenosyl cobyrinate a,c diamide. 2 ATP + 2 Cob(II)yrinate a,c diamide + [Reduced NADPH---hemoprotein reductase] <=> 2 Triphosphate + 2 Adenosyl cobyrinate a,c diamide + [Oxidized NADPH---hemoprotein reductase] (R12184, EC 2.5.1.17). Catalysed by cob(I)alamin adenosyltransferase: LZ578_03010, LZ578_10145.
  Cob(I)yrinate a,c diamide => Adenosyl cobyrinate a,c diamide. Cob(I)yrinate a,c diamide + ATP <=> Adenosyl cobyrinate a,c diamide + Triphosphate (R05220, EC 2.5.1.17). Catalysed by cob(I)alamin adenosyltransferase: LZ578_03010, LZ578_10145.
  Cob(I)alamin => Cobamide coenzyme. ATP + Cob(I)alamin <=> Triphosphate + Cobamide coenzyme (R01492, EC 2.5.1.17). Catalysed by cob(I)alamin adenosyltransferase: LZ578_03010, LZ578_10145.
  Cobinamide => Adenosyl cobinamide. ATP + Cobinamide <=> Triphosphate + Adenosyl cobinamide (R07268, EC 2.5.1.17). Catalysed by cob(I)alamin adenosyltransferase: LZ578_03010, LZ578_10145.
